yHMPu5000034710_Kluyveromyces_dobzhanskii (Yeast-Species-GEMs, models): Glycine, serine and threonine metabolism
Organism: The Consensus Genome-Scale Metabolic Model of Yeast
47 reactions and 36 genes.

reaction | equation | compartment | EC | gene rule | PMID
4-hydroxy-L-threonine synthase | 4-(phosphonooxy)-L-threonine + H2O => 4-hydroxy-L-threonine + phosphate | cytoplasm | 4.2.3.1 | THR4 [A0A0A8L2L0_9SACH] | -
alanine glyoxylate aminotransferase | glyoxylate + L-alanine => L-glycine + pyruvate | cytoplasm | 2.6.1.44 | AGX1 [A0A0A8LCD5_9SACH] | -
glycine hydroxymethyltransferase | L-serine + THF <=> 5,10-methylenetetrahydrofolate + H2O + L-glycine | cytoplasm | 2.1.2.1 | SHM2 [YLR058C] | -
aspartate kinase | ATP + L-aspartate => 4-phospho-L-aspartate + ADP | cytoplasm | 2.7.2.4 | HOM3 [A0A0A8LDV9_9SACH] | -
aspartate-semialdehyde dehydrogenase | 4-phospho-L-aspartate + H+ + NADPH => L-aspartate 4-semialdehyde + NADP(+) + phosphate | cytoplasm | 1.2.1.11 | HOM2 [A0A0A8L517_9SACH] | -
homoserine dehydrogenase (NADH) | H+ + L-aspartate 4-semialdehyde + NADH => L-homoserine + NAD | cytoplasm | 1.1.1.3 | HOM6 [A0A0A8L236_9SACH] | -
homoserine kinase | ATP + L-homoserine => ADP + H+ + O-phospho-L-homoserine | cytoplasm | 2.7.1.39 | THR1 [A0A0A8L6N4_9SACH] | -
threonine synthase | H2O + O-phospho-L-homoserine => L-threonine + phosphate | cytoplasm | 4.2.3.1 | THR4 [A0A0A8L2L0_9SACH] | -
L-threonine deaminase | L-threonine => 2-oxobutanoate + ammonium | cytoplasm | 4.3.1.17, 4.3.1.19 | CHA1 [A0A0A8L363_9SACH] | -
threonine aldolase | L-threonine => acetaldehyde + L-glycine | cytoplasm | 4.1.2.48 | GLY1 [A0A0A8KZ23_9SACH] | -
homoserine dehydrogenase (NADP) | H+ + L-aspartate 4-semialdehyde + NADPH => L-homoserine + NADP(+) | cytoplasm | 1.1.1.3 | HOM6 [A0A0A8L236_9SACH] | -
L-allo-threonine dehydrogenase | L-allothreonine + NADP(+) <=> H+ + L-2-amino-3-oxobutanoate + NADPH | cytoplasm | 1.1.1.381 | YMR226C [A0A0A8L071_9SACH] | -
L-serine dehydrogenase | L-serine + NADP(+) => H+ + L-alpha-formylglycine + NADPH | cytoplasm | 1.1.1.381 | YMR226C [A0A0A8L071_9SACH] | -
diphosphoglyceromutase | 1,3-bisphospho-D-glycerate <=> 2,3-bisphospho-D-glyceric acid + H+ | cytoplasm | 5.4.2.11 | GPM1 [A0A0A8L780_9SACH] | -
glycine hydroxymethyltransferase | L-serine + THF <=> 5,10-methylenetetrahydrofolate + H2O + L-glycine | mitochondrion | 2.1.2.1 | SHM1 [A0A0A8LAT4_9SACH] | -
5-aminolevulinate synthase | H+ + L-glycine + succinyl-CoA => 5-aminolevulinate + carbon dioxide + coenzyme A | mitochondrion | 2.3.1.37 | HEM1 [A0A0A8L290_9SACH] | -
glycine cleavage system | L-glycine + NAD + THF => 5,10-methylenetetrahydrofolate + ammonium + carbon dioxide + NADH | mitochondrion | 1.4.4.2, 1.8.1.4, 2.1.2.10 | GCV3 [A0A0A8L8C1_9SACH] and GCV1 [A0A0A8L2H2_9SACH] and LPD1 [A0A0A8L4J6_9SACH] and GCV2 [A0A0A8L6L8_9SACH] | -
glycine-cleavage complex (lipoamide) | H+ + L-glycine + lipoamide => carbon dioxide + S(8)-aminomethyldihydrolipoamide | mitochondrion | 1.4.4.2, 1.8.1.4, 2.1.2.10 | GCV3 [A0A0A8L8C1_9SACH] and GCV1 [A0A0A8L2H2_9SACH] and LPD1 [A0A0A8L4J6_9SACH] and GCV2 [A0A0A8L6L8_9SACH] | -
glycine-cleavage system (lipoamide) | S(8)-aminomethyldihydrolipoamide + THF => 5,10-methylenetetrahydrofolate + ammonium + dihydrolipoamide | mitochondrion | 1.4.4.2, 1.8.1.4, 2.1.2.10 | GCV3 [A0A0A8L8C1_9SACH] and GCV1 [A0A0A8L2H2_9SACH] and LPD1 [A0A0A8L4J6_9SACH] and GCV2 [A0A0A8L6L8_9SACH] | -
glycine-cleavage complex (lipoamide) | dihydrolipoamide + NAD => H+ + lipoamide + NADH | mitochondrion | 1.2.4.2, 1.4.4.2, 1.8.1.4, 2.1.2.10, 2.3.1.61 | (GCV3 [A0A0A8L8C1_9SACH] and GCV1 [A0A0A8L2H2_9SACH] and LPD1 [A0A0A8L4J6_9SACH] and GCV2 [A0A0A8L6L8_9SACH]) or (KGD2 [A0A0A8L705_9SACH] and LPD1 [A0A0A8L4J6_9SACH] and KGD1 [A0A0A8LBC2_9SACH]) | -
oxoglutarate dehydrogenase (lipoamide) | 2-oxoglutarate + H+ + lipoamide => carbon dioxide + S(8)-succinyldihydrolipoamide | mitochondrion | 1.2.4.2, 1.8.1.4, 2.3.1.61 | KGD2 [A0A0A8L705_9SACH] and LPD1 [A0A0A8L4J6_9SACH] and KGD1 [A0A0A8LBC2_9SACH] | -
oxoglutarate dehydrogenase (dihydrolipoamide S-succinyltransferase) | coenzyme A + S(8)-succinyldihydrolipoamide => dihydrolipoamide + succinyl-CoA | mitochondrion | 1.2.4.2, 1.8.1.4, 2.3.1.61 | KGD2 [A0A0A8L705_9SACH] and LPD1 [A0A0A8L4J6_9SACH] and KGD1 [A0A0A8LBC2_9SACH] | -
glycine-cleavage complex (lipoylprotein) | H+ + L-glycine + lipoylprotein => carbon dioxide + S(8)-aminomethyldihydrolipoylprotein | mitochondrion | 1.4.4.2, 1.8.1.4, 2.1.2.10 | GCV3 [A0A0A8L8C1_9SACH] and GCV1 [A0A0A8L2H2_9SACH] and LPD1 [A0A0A8L4J6_9SACH] and GCV2 [A0A0A8L6L8_9SACH] | -
glycine-cleavage complex (lipoylprotein) | S(8)-aminomethyldihydrolipoylprotein + THF => 5,10-methylenetetrahydrofolate + ammonium + dihydrolipoylprotein | mitochondrion | 1.4.4.2, 1.8.1.4, 2.1.2.10 | GCV3 [A0A0A8L8C1_9SACH] and GCV1 [A0A0A8L2H2_9SACH] and LPD1 [A0A0A8L4J6_9SACH] and GCV2 [A0A0A8L6L8_9SACH] | -
glycine-cleavage complex (lipoylprotein) | dihydrolipoylprotein + NAD => H+ + lipoylprotein + NADH | mitochondrion | 1.4.4.2, 1.8.1.4, 2.1.2.10 | GCV3 [A0A0A8L8C1_9SACH] and GCV1 [A0A0A8L2H2_9SACH] and LPD1 [A0A0A8L4J6_9SACH] and GCV2 [A0A0A8L6L8_9SACH] | -
L-allo-threonine aldolase | L-allothreonine => acetaldehyde + L-glycine | cytoplasm | 4.1.2.48 | GLY1 [A0A0A8KZ23_9SACH] | -
L-threonine deaminase | L-threonine => 2-oxobutanoate + ammonium | mitochondrion | 4.3.1.19 | ILV1 [A0A0A8LA40_9SACH] | -
phosphoglycerate dehydrogenase | 3-phosphonato-D-glycerate(3-) + NAD => 3-phospho-hydroxypyruvate + H+ + NADH | cytoplasm | 1.1.1.399, 1.1.1.95 | SER3 [YER081W] or SER33 [A0A0A8L4T4_9SACH] | -
phosphoserine transaminase | 3-phospho-hydroxypyruvate + L-glutamate => 2-oxoglutarate + 3-phospho-serine | cytoplasm | 2.6.1.52 | SER1 [A0A0A8L3U8_9SACH] | -
phosphoserine phosphatase (L-serine) | 3-phospho-serine + H2O => L-serine + phosphate | cytoplasm | 3.1.3.3 | SER2 [A0A0A8L9N1_9SACH] | -
cystathionine beta-synthase | L-homocysteine + L-serine => H2O + L-cystathionine | cytoplasm | 4.2.1.22 | CYS4 [A0A0A8LA63_9SACH] | -
cystathionine g-lyase | H2O + L-cystathionine => 2-oxobutanoate + ammonium + L-cysteine | cytoplasm | 4.4.1.1 | CYS3 [A0A0A8LBZ7_9SACH] | -
O-succinylhomoserine lyase (L-cysteine) | L-cysteine + O-succinyl-L-homoserine <=> H+ + L-cystathionine + succinate | cytoplasm | 4.4.1.1 | YLL058W or YML082W [A0A0A8L265_9SACH] or CYS3 [A0A0A8LBZ7_9SACH] | -
L-serine deaminase | L-serine => ammonium + pyruvate | cytoplasm | 4.3.1.17, 4.3.1.19 | CHA1 [A0A0A8L363_9SACH] | -
tryptophan synthase (indoleglycerol phosphate) | 1-C-(indol-3-yl)glycerol 3-phosphate + L-serine => glyceraldehyde 3-phosphate + H2O + L-tryptophan | cytoplasm | 4.2.1.20 | TRP5 [A0A0A8L6I0_9SACH] | -
phosphoglycerate mutase | 3-phosphonato-D-glycerate(3-) <=> 2-phospho-D-glyceric acid | cytoplasm | 5.4.2.11 | YOR283W [A0A0A8L452_9SACH] or GPM1 [A0A0A8L780_9SACH] | -
pyruvate dehydrogenase | coenzyme A + NAD + pyruvate => acetyl-CoA + carbon dioxide + NADH | mitochondrion | 1.2.4.1, 1.8.1.4, 2.3.1.12 | PDB1 [A0A0A8LA70_9SACH] and PDA1 [A0A0A8LAE2_9SACH] and LPD1 [A0A0A8L4J6_9SACH] and PDX1 [A0A0A8L6W0_9SACH] and LAT1 [A0A0A8LBQ6_9SACH] | -
tetrahydrofolate aminomethyltransferase | 5,10-methenyl-THF + H2O => 5-formyltetrahydrofolic acid + H+ | mitochondrion | 1.4.4.2, 1.8.1.4, 2.1.2.10 | GCV3 [A0A0A8L8C1_9SACH] and GCV1 [A0A0A8L2H2_9SACH] and LPD1 [A0A0A8L4J6_9SACH] and GCV2 [A0A0A8L6L8_9SACH] | -
sedoheptulose bisphosphatase | sedoheptulose 1,7-bisphosphate => phosphate + sedoheptulose 7-phosphate | cytoplasm | 3.1.3.37 | SHB17 [A0A0A8L9J1_9SACH] | -
PS synthase (1-16:0, 2-16:1), ER membrane | CDP-diacylglycerol (1-16:0, 2-16:1) + L-serine => H+ + CMP + phosphatidyl-L-serine (1-16:0, 2-16:1) | endoplasmic reticulum membrane | 2.7.8.8 | CHO1 [A0A0A8LA81_9SACH] | -
PS synthase (1-16:1, 2-16:1), ER membrane | CDP-diacylglycerol (1-16:1, 2-16:1) + L-serine => H+ + CMP + phosphatidyl-L-serine (1-16:1, 2-16:1) | endoplasmic reticulum membrane | 2.7.8.8 | CHO1 [A0A0A8LA81_9SACH] | -
PS synthase (1-18:0, 2-16:1), ER membrane | CDP-diacylglycerol (1-18:0, 2-16:1) + L-serine => H+ + CMP + phosphatidyl-L-serine (1-18:0, 2-16:1) | endoplasmic reticulum membrane | 2.7.8.8 | CHO1 [A0A0A8LA81_9SACH] | -
PS synthase (1-18:1, 2-16:1), ER membrane | CDP-diacylglycerol (1-18:1, 2-16:1) + L-serine => H+ + CMP + phosphatidyl-L-serine (1-18:1, 2-16:1) | endoplasmic reticulum membrane | 2.7.8.8 | CHO1 [A0A0A8LA81_9SACH] | -
PS synthase (1-16:0, 2-18:1), ER membrane | CDP-diacylglycerol (1-16:0, 2-18:1) + L-serine => H+ + CMP + phosphatidyl-L-serine (1-16:0, 2-18:1) | endoplasmic reticulum membrane | 2.7.8.8 | CHO1 [A0A0A8LA81_9SACH] | -
PS synthase (1-16:1, 2-18:1), ER membrane | CDP-diacylglycerol (1-16:1, 2-18:1) + L-serine => H+ + CMP + phosphatidyl-L-serine (1-16:1, 2-18:1) | endoplasmic reticulum membrane | 2.7.8.8 | CHO1 [A0A0A8LA81_9SACH] | -
PS synthase (1-18:0, 2-18:1), ER membrane | CDP-diacylglycerol (1-18:0, 2-18:1) + L-serine => H+ + CMP + phosphatidyl-L-serine (1-18:0, 2-18:1) | endoplasmic reticulum membrane | 2.7.8.8 | CHO1 [A0A0A8LA81_9SACH] | -
PS synthase (1-18:1, 2-18:1), ER membrane | CDP-diacylglycerol (1-18:1, 2-18:1) + L-serine => H+ + CMP + phosphatidyl-L-serine (1-18:1, 2-18:1) | endoplasmic reticulum membrane | 2.7.8.8 | CHO1 [A0A0A8LA81_9SACH] | -

Genes: THR4, HEM1, AGX1, HOM3, HOM2, CYS4, CYS3, GPM1, GCV3, GCV1, LPD1, GCV2, SHM2, SHM1, KGD2, KGD1, HOM6, THR1, GLY1, YMR226C, CHA1, ILV1, YLL058W, YML082W, SER3, SER33, YOR283W, SER2, SER1, PDB1, PDA1, PDX1, LAT1, TRP5, SHB17, CHO1